ATLASmodel_new (apachecolab/GEM-Generation-Pipeline): Reactions with no subsystem (part 450 of 453)
Organism: an organism or community that the file does not name
133845 reactions.

132329. R137177
   H2O + ATP + Protein asparagine + N-Acetyl-leu-leu-tyr <=> Diphosphate + AMP + Peptide L-aspartate + N-Acetyl-leu-leu-tyr-amide

132330. R137217
   H2O + ATP + Protein asparagine + Nicotinic acid adenine dinucleotide phosphate <=> NADP+|NADP|Nicotinamideadenine dinucleotide phosphate|beta-Nicotinamideadenine dinucleotide phosphate|TPN|Triphosphopyridinenucleotide| + Diphosphate + AMP + Peptide L-aspartate

132331. R137214
   H2O + ATP + Protein glutamine + Nicotinic acid adenine dinucleotide phosphate <=> NADP+|NADP|Nicotinamideadenine dinucleotide phosphate|beta-Nicotinamideadenine dinucleotide phosphate|TPN|Triphosphopyridinenucleotide| + Diphosphate + AMP + Protein glutamate

132332. R136972
   H2O + ATP + Protein glutamine + 2-N,6-N-Bis(2,3-dihydroxybenzoyl)-L-lysine <=> Diphosphate + AMP + Protein glutamate + 2-N,6-N-Bis(2,3-dihydroxybenzoyl)-L-lysine amide

132333. R136973
   H2O + ATP + (Indol-3-yl)acetamide + 2-N,6-N-Bis(2,3-dihydroxybenzoyl)-L-lysine <=> Diphosphate + AMP + Indole-3-acetate + 2-N,6-N-Bis(2,3-dihydroxybenzoyl)-L-lysine amide

132334. R136974
   H2O + ATP + N-Acyl-L-glutamine + 2-N,6-N-Bis(2,3-dihydroxybenzoyl)-L-lysine <=> Diphosphate + AMP + N-Acyl-D-glutamate + 2-N,6-N-Bis(2,3-dihydroxybenzoyl)-L-lysine amide

132335. R136948
   H2O + ATP + N-Acyl-D-glutamate + Malonamoyl-CoA <=> Diphosphate + AMP + Malonyl-CoA + N-Acyl-L-glutamine

132336. R136949
   H2O + ATP + N-Acyl-D-glutamate + Vulgaxanthin-I <=> Diphosphate + AMP + N-Acyl-L-glutamine + Vulgaxanthin-II

132337. R136952
   H2O + ATP + N-Acyl-D-glutamate + HBA <=> Diphosphate + AMP + (R)-3-Hydroxybutanoate + N-Acyl-L-glutamine

132338. R137075
   H2O + ATP + N-Acyl-L-glutamine + Lysergic acid <=> Diphosphate + AMP + N-Acyl-D-glutamate + Ergine

132339. R137109
   H2O + ATP + N-Acyl-L-glutamine + Vulgaxanthin-II <=> Diphosphate + AMP + N-Acyl-D-glutamate + Vulgaxanthin-I

132340. R137176
   H2O + ATP + N-Acyl-L-glutamine + N-Acetyl-leu-leu-tyr <=> Diphosphate + AMP + N-Acyl-D-glutamate + N-Acetyl-leu-leu-tyr-amide

132341. R137216
   H2O + ATP + N-Acyl-L-glutamine + Nicotinic acid adenine dinucleotide phosphate <=> NADP+|NADP|Nicotinamideadenine dinucleotide phosphate|beta-Nicotinamideadenine dinucleotide phosphate|TPN|Triphosphopyridinenucleotide| + Diphosphate + AMP + N-Acyl-D-glutamate

132342. R137399
   2 ADP + Orthophosphate + N-Acyl-D-glutamate + O-Carbamoyladenylate <=> H2O + ATP + HCO3-|Bicarbonate|Hydrogencarbonate|Acidcarbonate| + N-Acyl-L-glutamine + P1,P3-Bis(5'-adenosyl) triphosphate

132343. R137392
   2 ADP + Orthophosphate + L-Aspartyl-tRNA(Asp) + O-Carbamoyladenylate <=> H2O + ATP + HCO3-|Bicarbonate|Hydrogencarbonate|Acidcarbonate| + L-Asparaginyl-tRNA(Asn) + P1,P3-Bis(5'-adenosyl) triphosphate

132344. R136977
   H2O + ATP + L-Asparaginyl-tRNA(Asn) + 2-N,6-N-Bis(2,3-dihydroxybenzoyl)-L-lysine <=> Diphosphate + AMP + L-Aspartyl-tRNA(Asp) + 2-N,6-N-Bis(2,3-dihydroxybenzoyl)-L-lysine amide

132345. R137078
   H2O + ATP + L-Asparaginyl-tRNA(Asn) + Lysergic acid <=> Diphosphate + AMP + L-Aspartyl-tRNA(Asp) + Ergine

132346. R137112
   H2O + ATP + L-Asparaginyl-tRNA(Asn) + Vulgaxanthin-II <=> Diphosphate + AMP + L-Aspartyl-tRNA(Asp) + Vulgaxanthin-I

132347. R137179
   H2O + ATP + L-Asparaginyl-tRNA(Asn) + N-Acetyl-leu-leu-tyr <=> Diphosphate + AMP + L-Aspartyl-tRNA(Asp) + N-Acetyl-leu-leu-tyr-amide

132348. R137219
   H2O + ATP + L-Asparaginyl-tRNA(Asn) + Nicotinic acid adenine dinucleotide phosphate <=> NADP+|NADP|Nicotinamideadenine dinucleotide phosphate|beta-Nicotinamideadenine dinucleotide phosphate|TPN|Triphosphopyridinenucleotide| + Diphosphate + AMP + L-Aspartyl-tRNA(Asp)

132349. R137215
   H2O + ATP + (Indol-3-yl)acetamide + Nicotinic acid adenine dinucleotide phosphate <=> NADP+|NADP|Nicotinamideadenine dinucleotide phosphate|beta-Nicotinamideadenine dinucleotide phosphate|TPN|Triphosphopyridinenucleotide| + Diphosphate + AMP + Indole-3-acetate

132350. R137218
   H2O + ATP + 4-Guanidinobutanamide + Nicotinic acid adenine dinucleotide phosphate <=> NADP+|NADP|Nicotinamideadenine dinucleotide phosphate|beta-Nicotinamideadenine dinucleotide phosphate|TPN|Triphosphopyridinenucleotide| + Diphosphate + AMP + 4-Guanidinobutanoate

132351. R137224
   H2O + ATP + Malonamoyl-CoA + Nicotinic acid adenine dinucleotide phosphate <=> NADP+|NADP|Nicotinamideadenine dinucleotide phosphate|beta-Nicotinamideadenine dinucleotide phosphate|TPN|Triphosphopyridinenucleotide| + Diphosphate + AMP + Malonyl-CoA

132352. R137225
   H2O + ATP + Vulgaxanthin-I + Nicotinic acid adenine dinucleotide phosphate <=> NADP+|NADP|Nicotinamideadenine dinucleotide phosphate|beta-Nicotinamideadenine dinucleotide phosphate|TPN|Triphosphopyridinenucleotide| + Diphosphate + AMP + Vulgaxanthin-II

132353. R137228
   H2O + ATP + HBA + Nicotinic acid adenine dinucleotide phosphate <=> NADP+|NADP|Nicotinamideadenine dinucleotide phosphate|beta-Nicotinamideadenine dinucleotide phosphate|TPN|Triphosphopyridinenucleotide| + Diphosphate + AMP + (R)-3-Hydroxybutanoate

132354. R137229
   H2O + ATP + Nicotinic acid adenine dinucleotide phosphate + Dodecanamide <=> NADP+|NADP|Nicotinamideadenine dinucleotide phosphate|beta-Nicotinamideadenine dinucleotide phosphate|TPN|Triphosphopyridinenucleotide| + Diphosphate + AMP + Dodecanoic acid

132355. R137088
   H2O + ATP + Lysergic acid + Dodecanamide <=> Diphosphate + AMP + Dodecanoic acid + Ergine

132356. R137121
   H2O + ATP + Vulgaxanthin-II + Dodecanamide <=> Diphosphate + AMP + Dodecanoic acid + Vulgaxanthin-I

132357. R137189
   H2O + ATP + N-Acetyl-leu-leu-tyr + Dodecanamide <=> Diphosphate + AMP + Dodecanoic acid + N-Acetyl-leu-leu-tyr-amide

132358. R137168
   H2O + ATP + Pentanamide + N-Acetyl-leu-leu-tyr <=> Diphosphate + AMP + Pentanoate + N-Acetyl-leu-leu-tyr-amide

132359. R137101
   H2O + ATP + Pentanamide + Vulgaxanthin-II <=> Diphosphate + AMP + Pentanoate + Vulgaxanthin-I

132360. R136883
   H2O + ATP + Undecaprenyl-diphospho-N-acetylmuramoyl-(N-acetylglucosamine)-L-alanyl-gamma-D-glutamyl-L-lysyl-D-alanyl-D-alanine + Vulgaxanthin-I <=> Diphosphate + AMP + Undecaprenyl-diphospho-N-acetylmuramoyl-(N-acetylglucosamine)-L-alanyl-D-isoglutaminyl-L-lysyl-D-alanyl-D-alanine + Vulgaxanthin-II

132361. R136886
   H2O + ATP + Undecaprenyl-diphospho-N-acetylmuramoyl-(N-acetylglucosamine)-L-alanyl-gamma-D-glutamyl-L-lysyl-D-alanyl-D-alanine + HBA <=> Diphosphate + AMP + (R)-3-Hydroxybutanoate + Undecaprenyl-diphospho-N-acetylmuramoyl-(N-acetylglucosamine)-L-alanyl-D-isoglutaminyl-L-lysyl-D-alanyl-D-alanine

132362. R137397
   2 ADP + Orthophosphate + Undecaprenyl-diphospho-N-acetylmuramoyl-(N-acetylglucosamine)-L-alanyl-gamma-D-glutamyl-L-lysyl-D-alanyl-D-alanine + O-Carbamoyladenylate <=> H2O + ATP + HCO3-|Bicarbonate|Hydrogencarbonate|Acidcarbonate| + Undecaprenyl-diphospho-N-acetylmuramoyl-(N-acetylglucosamine)-L-alanyl-D-isoglutaminyl-L-lysyl-D-alanyl-D-alanine + P1,P3-Bis(5'-adenosyl) triphosphate

132363. R137400
   2 ADP + Orthophosphate + 2-N,6-N-Bis(2,3-dihydroxybenzoyl)-L-lysine + O-Carbamoyladenylate <=> H2O + ATP + HCO3-|Bicarbonate|Hydrogencarbonate|Acidcarbonate| + P1,P3-Bis(5'-adenosyl) triphosphate + 2-N,6-N-Bis(2,3-dihydroxybenzoyl)-L-lysine amide

132364. R137402
   2 ADP + Orthophosphate + Vulgaxanthin-II + O-Carbamoyladenylate <=> H2O + ATP + HCO3-|Bicarbonate|Hydrogencarbonate|Acidcarbonate| + P1,P3-Bis(5'-adenosyl) triphosphate + Vulgaxanthin-I

132365. R137403
   2 ADP + Orthophosphate + N-Acetyl-leu-leu-tyr + O-Carbamoyladenylate <=> H2O + ATP + HCO3-|Bicarbonate|Hydrogencarbonate|Acidcarbonate| + P1,P3-Bis(5'-adenosyl) triphosphate + N-Acetyl-leu-leu-tyr-amide

132366. R137413
   H2O + 5-Carboxy-2-oxohept-3-enedioate <=> HCO3-|Bicarbonate|Hydrogencarbonate|Acidcarbonate| + 2-Oxohept-3-enedioate

132367. R133681
   2-Oxohept-3-enedioate <=> 2-Oxo-5-methyl-cis-muconate

132368. R131584
   5-Carboxy-2-oxohept-3-enedioate <=> CO2 + 2-Oxo-5-methyl-cis-muconate

132369. R133369
   P1,P3-Bis(5'-adenosyl) triphosphate <=> ADP + 3',5'-Cyclic AMP

132370. R130550
   H2O + 3',5'-Cyclic AMP <=> Ammonia + 3',5'-Cyclic IMP

132371. R133358
   Diphosphate + 3',5'-Cyclic IMP <=> ITP

132372. R130531
   H2O + ATP <=> Ammonia + ITP

132373. R133366
   Inosine 5'-tetraphosphate <=> Polyphosphate + 3',5'-Cyclic IMP

132374. R128010
   H2O + 7,8-Dihydroneopterin 3'-triphosphate <=> Polyphosphate + 2-Amino-4-hydroxy-6-(D-erythro-1,2,3-trihydroxypropyl)-7,8-dihydropteridine

132375. R130665
   H2O + Adenosine 5'-pentaphosphate <=> ADP + Polyphosphate

132376. R130713
   H2O + Polyphosphate <=> Orthophosphate + Diphosphate

132377. R130770
   H2O + Adenosine tetraphosphate <=> AMP + Polyphosphate

132378. R130777
   H2O + Trimetaphosphoric acid <=> Polyphosphate

132379. R133060
   Farnesyl triphosphate <=> Polyphosphate + alpha-Farnesene

132380. R133061
   Farnesyl triphosphate <=> Polyphosphate + beta-Farnesene

132381. R133084
   H2O + Farnesyl triphosphate <=> Polyphosphate + Nerolidol

132382. R133365
   Adenosine tetraphosphate <=> Polyphosphate + 3',5'-Cyclic AMP

132383. R133362
   P1,P4-Bis(5'-adenosyl)tetraphosphate <=> ATP + 3',5'-Cyclic AMP

132384. R133367
   Bis(5'-adenosyl) pentaphosphate <=> 3',5'-Cyclic AMP + Adenosine tetraphosphate

132385. R130565
   H2O + Adenosine tetraphosphate <=> Ammonia + Inosine 5'-tetraphosphate

132386. R130663
   H2O + P1,P6-Bis(5'-adenosyl)hexaphosphate <=> ADP + Adenosine tetraphosphate

132387. R130667
   H2O + Adenosine 5'-pentaphosphate <=> Orthophosphate + Adenosine tetraphosphate

132388. R130771
   H2O + Adenosine tetraphosphate <=> ADP + Diphosphate

132389. R130795
   H2O + Bis(5'-adenosyl) pentaphosphate <=> AMP + Adenosine tetraphosphate

132390. R133368
   P1,P2-Bis(5'-adenosyl) triphosphate <=> ADP + 3',5'-Cyclic AMP

132391. R133370
   P1,P6-Bis(5'-adenosyl)hexaphosphate <=> 3',5'-Cyclic AMP + Adenosine 5'-pentaphosphate

132392. R130666
   H2O + Adenosine 5'-pentaphosphate <=> ATP + Diphosphate

132393. R128017
   H2O + Nerolidyl diphosphate <=> Diphosphate + Nerolidol

132394. R132765
   H2O + alpha-Farnesene <=> Nerolidol

132395. R132766
   H2O + beta-Farnesene <=> Nerolidol

132396. R133078
   H2O + trans,trans-Farnesyl phosphate <=> Orthophosphate + Nerolidol

132397. R133655
   (2E,6E)-Farnesol <=> Nerolidol

132398. R132907
   (2E,6E)-Farnesol <=> H2O + beta-Farnesene

132399. R133068
   Orthophosphate + beta-Farnesene <=> trans,trans-Farnesyl phosphate

132400. R127502
   Orthophosphate + (2E,6E)-Farnesol <=> H2O + trans,trans-Farnesyl phosphate

132401. R130693
   Orthophosphate + trans,trans-Farnesyl phosphate <=> H2O + trans,trans-Farnesyl diphosphate

132402. R130753
   Orthophosphate + trans,trans-Farnesyl diphosphate <=> H2O + Farnesyl triphosphate

132403. R130752
   H2O + Farnesyl triphosphate <=> Diphosphate + trans,trans-Farnesyl phosphate

132404. R133067
   Orthophosphate + alpha-Farnesene <=> trans,trans-Farnesyl phosphate

132405. R133520
   alpha-Farnesene <=> beta-Farnesene

132406. R132906
   H2O + alpha-Farnesene <=> (2E,6E)-Farnesol

132407. R129395
   L-Cysteine + (2E,6E)-Farnesol <=> H2O + Farnesylcysteine

132408. R137174
   H2O + ATP + Protein glutamine + N-Acetyl-leu-leu-tyr <=> Diphosphate + AMP + Protein glutamate + N-Acetyl-leu-leu-tyr-amide

132409. R137073
   H2O + ATP + Protein glutamine + Lysergic acid <=> Diphosphate + AMP + Protein glutamate + Ergine

132410. R137107
   H2O + ATP + Protein glutamine + Vulgaxanthin-II <=> Diphosphate + AMP + Protein glutamate + Vulgaxanthin-I

132411. R136983
   H2O + ATP + 2-N,6-N-Bis(2,3-dihydroxybenzoyl)-L-lysine + Vulgaxanthin-I <=> Diphosphate + AMP + 2-N,6-N-Bis(2,3-dihydroxybenzoyl)-L-lysine amide + Vulgaxanthin-II

132412. R136976
   H2O + ATP + 4-Guanidinobutanamide + 2-N,6-N-Bis(2,3-dihydroxybenzoyl)-L-lysine <=> Diphosphate + AMP + 4-Guanidinobutanoate + 2-N,6-N-Bis(2,3-dihydroxybenzoyl)-L-lysine amide

132413. R136982
   H2O + ATP + 2-N,6-N-Bis(2,3-dihydroxybenzoyl)-L-lysine + Malonamoyl-CoA <=> Diphosphate + AMP + Malonyl-CoA + 2-N,6-N-Bis(2,3-dihydroxybenzoyl)-L-lysine amide

132414. R136986
   H2O + ATP + 2-N,6-N-Bis(2,3-dihydroxybenzoyl)-L-lysine + HBA <=> Diphosphate + AMP + (R)-3-Hydroxybutanoate + 2-N,6-N-Bis(2,3-dihydroxybenzoyl)-L-lysine amide

132415. R137087
   H2O + ATP + Lysergic acid + HBA <=> Diphosphate + AMP + (R)-3-Hydroxybutanoate + Ergine

132416. R137074
   H2O + ATP + (Indol-3-yl)acetamide + Lysergic acid <=> Diphosphate + AMP + Indole-3-acetate + Ergine

132417. R137077
   H2O + ATP + 4-Guanidinobutanamide + Lysergic acid <=> Diphosphate + AMP + 4-Guanidinobutanoate + Ergine

132418. R137083
   H2O + ATP + Malonamoyl-CoA + Lysergic acid <=> Diphosphate + AMP + Malonyl-CoA + Ergine

132419. R137084
   H2O + ATP + Lysergic acid + Vulgaxanthin-I <=> Diphosphate + AMP + Vulgaxanthin-II + Ergine

132420. R137094
   H2O + ATP + Vulgaxanthin-II + beta-Alaninamide <=> Diphosphate + AMP + beta-Alanine + Vulgaxanthin-I

132421. R137108
   H2O + ATP + (Indol-3-yl)acetamide + Vulgaxanthin-II <=> Diphosphate + AMP + Indole-3-acetate + Vulgaxanthin-I

132422. R137111
   H2O + ATP + 4-Guanidinobutanamide + Vulgaxanthin-II <=> Diphosphate + AMP + 4-Guanidinobutanoate + Vulgaxanthin-I

132423. R137117
   H2O + ATP + Malonamoyl-CoA + Vulgaxanthin-II <=> Diphosphate + AMP + Malonyl-CoA + Vulgaxanthin-I

132424. R137120
   H2O + ATP + Vulgaxanthin-II + HBA <=> Diphosphate + AMP + (R)-3-Hydroxybutanoate + Vulgaxanthin-I

132425. R137185
   H2O + ATP + Vulgaxanthin-I + N-Acetyl-leu-leu-tyr <=> Diphosphate + AMP + Vulgaxanthin-II + N-Acetyl-leu-leu-tyr-amide

132426. R137175
   H2O + ATP + (Indol-3-yl)acetamide + N-Acetyl-leu-leu-tyr <=> Diphosphate + AMP + Indole-3-acetate + N-Acetyl-leu-leu-tyr-amide

132427. R137178
   H2O + ATP + 4-Guanidinobutanamide + N-Acetyl-leu-leu-tyr <=> Diphosphate + AMP + 4-Guanidinobutanoate + N-Acetyl-leu-leu-tyr-amide

132428. R137184
   H2O + ATP + Malonamoyl-CoA + N-Acetyl-leu-leu-tyr <=> Diphosphate + AMP + Malonyl-CoA + N-Acetyl-leu-leu-tyr-amide

132429. R137188
   H2O + ATP + HBA + N-Acetyl-leu-leu-tyr <=> Diphosphate + AMP + (R)-3-Hydroxybutanoate + N-Acetyl-leu-leu-tyr-amide

132430. R137476
   NADP+|NADP|Nicotinamideadenine dinucleotide phosphate|beta-Nicotinamideadenine dinucleotide phosphate|TPN|Triphosphopyridinenucleotide| + (R)-Benzoin <=> NADPH + H+ + Benzil

132431. R137481
   NADPH + H+ + GDP-4-keto-6-L-deoxygalactose <=> NADP+|NADP|Nicotinamideadenine dinucleotide phosphate|beta-Nicotinamideadenine dinucleotide phosphate|TPN|Triphosphopyridinenucleotide| + GDP-L-fucose

132432. R137509
   NADP+|NADP|Nicotinamideadenine dinucleotide phosphate|beta-Nicotinamideadenine dinucleotide phosphate|TPN|Triphosphopyridinenucleotide| + Ethyl (S)-3-hydroxyhexanoate <=> NADPH + H+ + Ethyl 3-oxohexanoate

132433. R137514
   NADPH + H+ + Cinchonidinone <=> NADP+|NADP|Nicotinamideadenine dinucleotide phosphate|beta-Nicotinamideadenine dinucleotide phosphate|TPN|Triphosphopyridinenucleotide| + Cinchonidine

132434. R137540
   NADP+|NADP|Nicotinamideadenine dinucleotide phosphate|beta-Nicotinamideadenine dinucleotide phosphate|TPN|Triphosphopyridinenucleotide| + D-Mannonate <=> NADPH + H+ + D-Mannuronate

132435. R137534
   NAD+|NAD|Nicotinamideadenine dinucleotide|DPN|Diphosphopyridinenucleotide|Nadide| + D-Mannonate <=> NADH|DPNH|Reducednicotinamide adenine dinucleotide| + H+ + D-Mannuronate

132436. R137456
   NAD+|NAD|Nicotinamideadenine dinucleotide|DPN|Diphosphopyridinenucleotide|Nadide| + p-Menth-8-ene-1,2-diol <=> NADH|DPNH|Reducednicotinamide adenine dinucleotide| + H+ + 1-Hydroxy-p-menth-8-en-2-one

132437. R137463
   NAD+|NAD|Nicotinamideadenine dinucleotide|DPN|Diphosphopyridinenucleotide|Nadide| + 8-p-Menthen-2-ol <=> NADH|DPNH|Reducednicotinamide adenine dinucleotide| + H+ + p-Menth-8-en-2-one

132438. R137469
   NADH|DPNH|Reducednicotinamide adenine dinucleotide| + H+ + 3-Sulfopyruvate <=> NAD+|NAD|Nicotinamideadenine dinucleotide|DPN|Diphosphopyridinenucleotide|Nadide| + 3-Sulfolactate

132439. R137526
   NAD+|NAD|Nicotinamideadenine dinucleotide|DPN|Diphosphopyridinenucleotide|Nadide| + L-Glucitol <=> NADH|DPNH|Reducednicotinamide adenine dinucleotide| + H+ + L-Fructose

132440. R137537
   NAD+|NAD|Nicotinamideadenine dinucleotide|DPN|Diphosphopyridinenucleotide|Nadide| + L-Iditol <=> NADH|DPNH|Reducednicotinamide adenine dinucleotide| + H+ + L-Sorbose

132441. R137538
   NAD+|NAD|Nicotinamideadenine dinucleotide|DPN|Diphosphopyridinenucleotide|Nadide| + D-Iditol <=> NADH|DPNH|Reducednicotinamide adenine dinucleotide| + H+ + D-Sorbose

132442. R137573
   NAD+|NAD|Nicotinamideadenine dinucleotide|DPN|Diphosphopyridinenucleotide|Nadide| + Protein N6-(dihydrolipoyl)lysine <=> NADH|DPNH|Reducednicotinamide adenine dinucleotide| + H+ + Protein N6-(lipoyl)lysine

132443. R137563
   NADP+|NADP|Nicotinamideadenine dinucleotide phosphate|beta-Nicotinamideadenine dinucleotide phosphate|TPN|Triphosphopyridinenucleotide| + 5alpha-Cholestan-3-one <=> NADPH + H+ + Cholest-4-en-3-one

132444. R137579
   NADPH + Oxygen + H+ + 1,8-Cineole <=> H2O + NADP+|NADP|Nicotinamideadenine dinucleotide phosphate|beta-Nicotinamideadenine dinucleotide phosphate|TPN|Triphosphopyridinenucleotide| + 2-exo-Hydroxy-1,8-cineole

132445. R137583
   NADPH + Oxygen + H+ + Lithocholic acid <=> H2O + NADP+|NADP|Nicotinamideadenine dinucleotide phosphate|beta-Nicotinamideadenine dinucleotide phosphate|TPN|Triphosphopyridinenucleotide| + Hyodeoxycholate

132446. R137589
   NADPH + Oxygen + H+ + 5-Cholestene <=> H2O + NADP+|NADP|Nicotinamideadenine dinucleotide phosphate|beta-Nicotinamideadenine dinucleotide phosphate|TPN|Triphosphopyridinenucleotide| + 5,6alpha-Epoxy-5alpha-cholestane

132447. R137781
   H2O + 5,6alpha-Epoxy-5alpha-cholestane <=> 5alpha-Cholestan-5alpha,6beta-diol

132448. R129612
   H2O + 5,6beta-Epoxy-5beta-cholestane <=> 5alpha-Cholestan-5alpha,6beta-diol

132449. R134229
   ATP + L-Arginine + Benzoate <=> Diphosphate + AMP + N-Benzoyl-D-arginine

132450. R131535
   N-Benzoyl-D-arginine <=> CO2 + Benzoylagmatine

132451. R134231
   ATP + Agmatine + Benzoate <=> Diphosphate + AMP + Benzoylagmatine

132452. R134497
   ATP + Agmatine + Benzoate <=> ADP + Orthophosphate + Benzoylagmatine

132453. R134325
   ATP + 4-Nitroaniline + N-Benzoyl-D-arginine <=> Diphosphate + AMP + N-Benzoyl-D-arginine-4-nitroanilide

132454. R134797
   ATP + 4-Nitroaniline + N-Benzoyl-D-arginine <=> ADP + Orthophosphate + N-Benzoyl-D-arginine-4-nitroanilide

132455. R134495
   ATP + L-Arginine + Benzoate <=> ADP + Orthophosphate + N-Benzoyl-D-arginine

132456. R134230
   ATP + Glycine + Benzoate <=> Diphosphate + AMP + Hippurate

132457. R134496
   ATP + Glycine + Benzoate <=> ADP + Orthophosphate + Hippurate

132458. R134232
   ATP + Anthranilate + Benzoate <=> Diphosphate + AMP + N-Benzoylanthranilate

132459. R134494
   ATP + Anthranilate + Benzoate <=> ADP + Orthophosphate + N-Benzoylanthranilate

132460. R134383
   ATP + Glycine + Isonicotinic acid <=> Diphosphate + AMP + Isonicotinylglycine

132461. R134841
   ATP + Glycine + Isonicotinic acid <=> ADP + Orthophosphate + Isonicotinylglycine

132462. R132716
   H2O + 4-Methylene-L-glutamate <=> 4-Hydroxy-4-methylglutamate

132463. R113721
   AMP + 2'-Deoxy-5-hydroxymethylcytidine-5'-diphosphate <=> Adenosine 2',5'-bisphosphate + 5-Hydroxymethyldeoxycytidylate

132464. R113722
   AMP + 2'-Deoxy-5-hydroxymethylcytidine-5'-triphosphate <=> Adenosine 2',5'-bisphosphate + 2'-Deoxy-5-hydroxymethylcytidine-5'-diphosphate

132465. R117064
   Adenosine 2',5'-bisphosphate + E3040 sulfate <=> 2'-Phosphoadenylylsulfate + E3040

132466. R127906
   Orthophosphate + Adenylyl sulfate <=> H2O + 2'-Phosphoadenylylsulfate

132467. R133609
   3'-Phosphoadenylyl sulfate|3'-Phosphoadenosine5'-phosphosulfate|3'-Phospho-5'-adenylylsulfate|PAPS| <=> 2'-Phosphoadenylylsulfate

132468. R117134
   Heparan sulfate alpha-D-glucosaminide + E3040 sulfate <=> [Heparan sulfate]-glucosamine 3-sulfate + E3040

132469. R128379
   Heparan sulfate alpha-D-glucosaminide + Vinblastine sulfate <=> H2O + Vinblastine + [Heparan sulfate]-glucosamine 3-sulfate

132470. R128394
   2-Methoxyestrone + Vinblastine sulfate <=> H2O + Vinblastine + 2-Methoxyestrone 3-sulfate

132471. R128398
   2-Methoxy-17beta-estradiol + Vinblastine sulfate <=> H2O + Vinblastine + 2-Methoxyestradiol-17beta 3-sulfate

132472. R128410
   Betanin + Vinblastine sulfate <=> H2O + Vinblastine + Prebetanin

132473. R128414
   Hymexazol + Vinblastine sulfate <=> H2O + Vinblastine + 5-Methyl-3-isoxazolyl sulfate

132474. R128420
   17beta-Estradiol 17-(beta-D-glucuronide) + Vinblastine sulfate <=> H2O + Vinblastine + 17beta-Estradiol 3-sulfate-17-(beta-D-glucuronide)

132475. R128424
   E3040 + Vinblastine sulfate <=> H2O + Vinblastine + E3040 sulfate

132476. R128432
   Vinblastine sulfate + Epithienamycin B <=> H2O + Vinblastine + Epithienamycin E

132477. R128435
   Vinblastine sulfate + Desulfo-A47934 <=> H2O + Vinblastine + A47934

132478. R128436
   Vinblastine sulfate + Galactosyl-1-alkyl-2-acylglycerol <=> H2O + Vinblastine + Seminolipid

132479. R117543
   E3040 + Seminolipid <=> E3040 sulfate + Galactosyl-1-alkyl-2-acylglycerol

132480. R117558
   Epithienamycin E + Galactosyl-1-alkyl-2-acylglycerol <=> Epithienamycin B + Seminolipid

132481. R117545
   E3040 sulfate + Epithienamycin B <=> E3040 + Epithienamycin E

132482. R117335
   S-Sulfo-L-cysteine + E3040 <=> L-Cysteine + E3040 sulfate

132483. R129476
   L-Cysteine + 4-Bromophenol <=> H2O + S-(4-Bromophenyl)-L-cysteine

132484. R129499
   L-Cysteine + Geraniol <=> H2O + Prenyl-L-cysteine

132485. R134069
   ATP + Glycine + L-Cysteine <=> Diphosphate + AMP + Cys-Gly

132486. R134465
   ATP + Glycine + L-Cysteine <=> ADP + Orthophosphate + Cys-Gly

132487. R128468
   Calcium sulfate hemihydrate + Epithienamycin B <=> H2O + Sulfate + Epithienamycin E

132488. R128471
   Calcium sulfate hemihydrate + Desulfo-A47934 <=> H2O + Sulfate + A47934

132489. R132773
   Vinblastine sulfate <=> H2O + Sulfate + 3',4'-Anhydrovinblastine

132490. R128415
   Desulfo-A47934 <=> H2O + p-Methylaminophenol sulfate + A47934

132491. R128416
   Galactosyl-1-alkyl-2-acylglycerol <=> H2O + p-Methylaminophenol sulfate + Seminolipid

132492. R117572
   Seminolipid <=> (S)-2-O-Sulfolactate + Galactosyl-1-alkyl-2-acylglycerol

132493. R117679
   2-Hydroxyamino-1-methyl-6-phenylimidazo[4,5-b]pyridine + Seminolipid <=> N-Sulfonyloxy-PhIP + Galactosyl-1-alkyl-2-acylglycerol

132494. R128460
   Vincristine sulfate + Galactosyl-1-alkyl-2-acylglycerol <=> H2O + Vincristine + Seminolipid

132495. R128459
   Vincristine sulfate + Desulfo-A47934 <=> H2O + Vincristine + A47934

132496. R129055
   H2O + Prebetanin <=> D-Galactose 6-sulfate + Betanidin

132497. R131688
   Betanidin <=> CO2 + 2-Descarboxy-betanidin

132498. R127588
   Orthophosphate + AMP <=> H2O + Adenosine 2',5'-bisphosphate

132499. R127589
   Orthophosphate + Adenosine 2'-phosphate <=> H2O + Adenosine 2',5'-bisphosphate

132500. R133610
   Adenosine 3',5'-bisphosphate <=> Adenosine 2',5'-bisphosphate

132501. R109025
   Reduced FMN|FMNH2| + 2'-Deoxy-5-hydroxymethylcytidine-5'-diphosphate <=> Reduced riboflavin + 2'-Deoxy-5-hydroxymethylcytidine-5'-triphosphate

132502. R113787
   GTP + 2'-Deoxy-5-hydroxymethylcytidine-5'-triphosphate <=> 5-Hydroxymethyldeoxycytidylate + Guanosine 3'-diphosphate 5'-triphosphate

132503. R130821
   Orthophosphate + 5-Hydroxymethyldeoxycytidylate <=> H2O + 2'-Deoxy-5-hydroxymethylcytidine-5'-diphosphate

132504. R130822
   Orthophosphate + 2'-Deoxy-5-hydroxymethylcytidine-5'-diphosphate <=> H2O + 2'-Deoxy-5-hydroxymethylcytidine-5'-triphosphate

132505. R130823
   H2O + 2'-Deoxy-5-hydroxymethylcytidine-5'-triphosphate <=> Diphosphate + 5-Hydroxymethyldeoxycytidylate

132506. R113786
   GTP + 3'-Keto-3'-deoxy-ATP <=> Guanosine 3'-diphosphate 5'-triphosphate + 3'-Keto-3'-deoxy-AMP

132507. R127892
   H2O + Guanosine 3'-diphosphate 5'-triphosphate <=> Diphosphate + GTP

132508. R109019
   Reduced FMN|FMNH2| + Tricalcium phosphate <=> Orthophosphate + Diphosphate + Reduced riboflavin

132509. R127823
   H2O + FADH2 <=> ADP + Reduced riboflavin

132510. R127832
   Orthophosphate + Reduced riboflavin <=> H2O + Reduced FMN|FMNH2|

132511. R130750
   H2O + FADH2 <=> AMP + Reduced FMN|FMNH2|

132512. R133845
   ATP + CoA|CoenzymeA|CoA-SH| + 1,4-Dihydroxy-2-naphthoate <=> Diphosphate + AMP + 1,4-Dihydroxy-2-naphthoyl-CoA

132513. R133847
   ATP + CoA|CoenzymeA|CoA-SH| + (2S,3S)-2,3-Dihydro-2,3-dihydroxybenzoate <=> Diphosphate + AMP + 2,3-Dihydro-2,3-dihydroxybenzoyl-CoA

132514. R133849
   ATP + CoA|CoenzymeA|CoA-SH| + Deoxycholic acid <=> Diphosphate + AMP + Deoxycholoyl-CoA

132515. R133854
   ATP + CoA|CoenzymeA|CoA-SH| + (4Z,7Z,10Z,13Z,16Z,19Z)-Docosahexaenoic acid <=> Diphosphate + AMP + (4Z,7Z,10Z,13Z,16Z,19Z)-Docosahexaenoyl-CoA

132516. R133864
   ATP + CoA|CoenzymeA|CoA-SH| + 2-Arylpropionate <=> Diphosphate + AMP + (2S)-2-Methylacyl-CoA

132517. R133873
   ATP + CoA|CoenzymeA|CoA-SH| + Erucic acid <=> Diphosphate + AMP + Docosenoyl-CoA

132518. R133875
   ATP + CoA|CoenzymeA|CoA-SH| + (15Z)-Tetracosenoic acid <=> Diphosphate + AMP + Tetracosenoyl-CoA

132519. R133879
   ATP + CoA|CoenzymeA|CoA-SH| + Ecgonine <=> Diphosphate + AMP + Pseudoecgonyl-CoA

132520. R133881
   ATP + CoA|CoenzymeA|CoA-SH| + 2,3-Ene acid <=> Diphosphate + AMP + 2,3-Dehydroacyl-CoA

132521. R133889
   ATP + CoA|CoenzymeA|CoA-SH| + 2-Naphthoic acid <=> Diphosphate + AMP + 2-Naphthoyl-CoA

132522. R133930
   Diphosphate + AMP + 3alpha,7alpha-Dihydroxy-5beta-cholestanoyl-CoA <=> ATP + CoA|CoenzymeA|CoA-SH| + 3alpha,7alpha-Dihydroxy-5beta-cholestanate

132523. R137625
   Acetyl-CoA|Acetylcoenzyme A| + (+)-Neomenthol <=> CoA|CoenzymeA|CoA-SH| + Neomenthyl acetate

132524. R137787
   H2O + Monocarboxylic acid amide <=> Ammonia + Carboxylate

132525. R137789
   H2O + N-Acyl-D-aspartate <=> Carboxylate + D-Aspartate

132526. R130205
   H2O + Bialaphos <=> D-Alanyl-D-alanine + L-2-Amino-4-(hydroxymethylphosphinyl)butanoate

132527. R134169
   ATP + Acetate + L-2-Amino-4-(hydroxymethylphosphinyl)butanoate <=> Diphosphate + AMP + N-Acetylphosphinothricin

132528. R134570
   ATP + Acetate + L-2-Amino-4-(hydroxymethylphosphinyl)butanoate <=> ADP + Orthophosphate + N-Acetylphosphinothricin

132529. R134348
   ATP + D-Alanyl-D-alanine + L-2-Amino-4-(hydroxymethylphosphinyl)butanoate <=> Diphosphate + AMP + Bialaphos

132530. R134501
   ATP + D-Alanyl-D-alanine + L-2-Amino-4-(hydroxymethylphosphinyl)butanoate <=> ADP + Orthophosphate + Bialaphos

132531. R134202
   ATP + L-Alanine + 2,6-Dimethylaniline <=> Diphosphate + AMP + Tocainide

132532. R134708
   ATP + L-Alanine + 2,6-Dimethylaniline <=> ADP + Orthophosphate + Tocainide

132533. R134289
   ATP + L-Alanine + UDP-N-acetylmuramate <=> Diphosphate + AMP + UDP-N-acetylmuramoyl-L-alanine

132534. R134364
   ATP + L-Alanine + 11-O-Demethyl-7-methoxypradinone II <=> Diphosphate + AMP + 11-O-Demethyl-7-methoxypradimicinone II

132535. R134835
   ATP + L-Alanine + 11-O-Demethyl-7-methoxypradinone II <=> ADP + Orthophosphate + 11-O-Demethyl-7-methoxypradimicinone II

132536. R134373
   ATP + L-Alanine + 11-O-Demethylpradinone II <=> Diphosphate + AMP + 11-O-Demethylpradimicinone II

132537. R134826
   ATP + L-Alanine + 11-O-Demethylpradinone II <=> ADP + Orthophosphate + 11-O-Demethylpradimicinone II

132538. R134381
   ATP + L-Alanine + 11-O-Demethylpradinone I <=> Diphosphate + AMP + 11-O-Demethylpradimicinone I

132539. R134827
   ATP + L-Alanine + 11-O-Demethylpradinone I <=> ADP + Orthophosphate + 11-O-Demethylpradimicinone I

132540. R133100
   3-Guanidinopropanoate <=> Acrylic acid + Guanidine

132541. R130443
   H2O + Biguanide <=> Urea + Guanidine

132542. R133112
   1D-1-Guanidino-1-deoxy-3-dehydro-scyllo-inositol <=> D-2,3-Diketo 4-deoxy-epi-inositol + Guanidine

132543. R132197
   2,4,6/3,5-Pentahydroxycyclohexanone <=> H2O + D-2,3-Diketo 4-deoxy-epi-inositol

132544. R132213
   2D-5-O-Methyl-2,3,5/4,6-pentahydroxycyclohexanone <=> Methanol + D-2,3-Diketo 4-deoxy-epi-inositol

132545. R133125
   3-Keto-scyllo-inosamine <=> Ammonia + D-2,3-Diketo 4-deoxy-epi-inositol

132546. R133428
   D-2,3-Diketo 4-deoxy-epi-inositol <=> 3D-3,5/4-Trihydroxycyclohexane-1,2-dione

132547. R130434
   H2O + N2-Succinyl-L-arginine <=> Urea + N2-Succinyl-L-ornithine

132548. R134204
   ATP + Succinate + L-Ornithine <=> Diphosphate + AMP + N2-Succinyl-L-ornithine

132549. R134515
   ATP + Succinate + L-Ornithine <=> ADP + Orthophosphate + N2-Succinyl-L-ornithine

132550. R130438
   H2O + 1-Guanidino-1-deoxy-scyllo-inositol <=> Urea + 1-Amino-1-deoxy-scyllo-inositol

132551. R128605
   H2O + Fortimicin FU-10 <=> D-Glucosamine + 1-Amino-1-deoxy-scyllo-inositol

132552. R133200
   1-Amino-1-deoxy-scyllo-inositol <=> Ammonia + 2-Deoxy-scyllo-inosose

132553. R133198
   D-Glucosamine <=> Ammonia + 1,5-Anhydro-D-fructose

132554. R133418
   Lichenin <=> 1,5-Anhydro-D-fructose

132555. R130444
   H2O + 2-Benzimidazolylguanidine <=> Urea + 2-Aminobenzimidazole

132556. R133319
   2,3-Dihydroxy 1,1,1-Trichloro-2,2-bis(4'-chlorophenyl)ethane <=> Cl- + 1,1-Dichloro-2-(dihydroxy-4'-chlorophenyl)-2-(4'-chlorophenyl)ethylene

132557. R133320
   6-Oxo-2-hydroxy-7-(4'-chlorophenyl)-3,8,8,8-tetrachloroocta-2E,4E-dienoate <=> Cl- + 6-Oxo-2-hydroxy-7-(4'-chlorophenyl)-3,8,8-trichloroocta-2E,4E,7E-trienoate

132558. R133323
   Methoxychlor <=> Cl- + p,p'-Methoxychlor olefin

132559. R133325
   5,6-Dichloro-1,3-cyclohexadiene <=> Cl- + Chlorobenzene

132560. R130396
   H2O + m-Chlorobenzamide <=> CO2 + Ammonia + Chlorobenzene

132561. R131514
   2-Chlorobenzoate <=> CO2 + Chlorobenzene

132562. R131518
   4-Chlorobenzoate <=> CO2 + Chlorobenzene

132563. R133327
   Chlordane <=> Cl- + Heptachlor

132564. R133328
   1,1,1-Trichloro-2-(o-chlorophenyl)-2-(p-chlorophenyl)ethane <=> Cl- + 2,2-(2-Chlorophenyl-4'-chlorophenyl)-1,1-dichloroethene

132565. R133330
   1,2,3-Trichloropropane <=> Cl- + trans-1,3-Dichloropropene

132566. R133343
   Dalapon <=> Cl- + 2-Chloroacrylate

132567. R133348
   1,1,2-Trichloroethane <=> Cl- + trans-1,2-Dichloroethene

132568. R133351
   Cl- + Vinylidene chloride-vinyl chloride copolymer <=> Vinyl chloride + 1,1,1-Trichloroethane

132569. R133352
   Cl- + Vinylidene chloride-vinyl chloride copolymer <=> Vinyl chloride + 1,1,2-Trichloroethane

132570. R129536
   H2O + 1-Nitropyrene <=> Nitrite + 1-Hydroxypyrene

132571. R129546
   H2O + 2,4-Dinitroaniline <=> Nitrite + 2-Amino-5-nitrophenol

132572. R130472
   H2O + 1,2-Diamino-4-nitrobenzene <=> Ammonia + 2-Amino-5-nitrophenol

132573. R129558
   H2O + o-Nitrobenzoate <=> Nitrite + Salicylate

132574. R132410
   (2S,3S)-2,3-Dihydro-2,3-dihydroxybenzoate <=> H2O + Salicylate

132575. R132704
   1,6-Dihydroxycyclohexa-2,4-diene-1-carboxylate <=> H2O + Salicylate

132576. R134264
   ATP + Glycine + Salicylate <=> Diphosphate + AMP + Salicyluric acid

132577. R134545
   ATP + Glycine + Salicylate <=> ADP + Orthophosphate + Salicyluric acid

132578. R131747
   3-Hydroxy-2-naphthoate <=> CO2 + 2-Naphthol

132579. R132568
   H2O + 2-Naphthol <=> cis-1,2-Dihydronaphthalene-1,2-diol

132580. R131730
   cis-1,2-Dihydroxy-1,2-dihydro-8-carboxynaphthalene <=> CO2 + cis-1,2-Dihydronaphthalene-1,2-diol

132581. R132569
   H2O + 1-Naphthol <=> cis-1,2-Dihydronaphthalene-1,2-diol

132582. R130501
   H2O + 2-Chloro-4-hydroxy-6-amino-1,3,5-triazine <=> Ammonia + 6-Chloro-1,3,5-triazine-2,4(1H,3H)-dione

132583. R129738
   H2O + Quinonamid <=> Dichloroacetate + Quinoclamin

132584. R134390
   ATP + Dichloroacetate + Quinoclamin <=> Diphosphate + AMP + Quinonamid

132585. R134845
   ATP + Dichloroacetate + Quinoclamin <=> ADP + Orthophosphate + Quinonamid

132586. R130592
   Ammonia + Dichloroacetate <=> 2 H2O + Dichloroacetonitrile

132587. R131701
   Dichloroacetate <=> CO2 + Dichloromethane

132588. R33797
   Tropine + Toxyl angelate <=> Toxol + Tigloidine

132589. R19946
   Oxygen + 2 H+ + Tremetone <=> H2O + Toxol

132590. R132447
   Toxol <=> H2O + Dehydrotremetone

132591. R33838
   Tropine + Lasiocarpine <=> Europine + Tigloidine

132592. R19992
   Oxygen + 2 H+ + Heliotrine <=> H2O + Europine

132593. R33800
   Tropine + Veratridine <=> Veracevine + Convolamine

132594. R127076
   H2O + Phyllalbine <=> Tropine + Vanillate

132595. R127080
   H2O + Littorine <=> Tropine + Phenyllactate

132596. R127190
   H2O + Tropisetron <=> Tropine + Indole-3-carboxylate

132597. R131700
   Ecgonine <=> CO2 + Tropine

132598. R134091
   ATP + Acetate + 8-Dehydroxythienamycin <=> Diphosphate + AMP + PS-5

132599. R134553
   ATP + Acetate + 8-Dehydroxythienamycin <=> ADP + Orthophosphate + PS-5

132600. R134092
   ATP + Acetate + 6'''-Deamino-6'''-hydroxyneomycin C <=> Diphosphate + AMP + 2'''-N-Acetyl-6'''-deamino-6'''-hydroxyneomycin C

132601. R134554
   ATP + Acetate + 6'''-Deamino-6'''-hydroxyneomycin C <=> ADP + Orthophosphate + 2'''-N-Acetyl-6'''-deamino-6'''-hydroxyneomycin C

132602. R134098
   ATP + Acetate + C20913 <=> Diphosphate + AMP + C20912

132603. R134561
   ATP + Acetate + C20913 <=> ADP + Orthophosphate + C20912

132604. R134101
   ATP + Acetate + Serotonin <=> Diphosphate + AMP + N-Acetylserotonin

132605. R134567
   ATP + Acetate + Serotonin <=> ADP + Orthophosphate + N-Acetylserotonin

132606. R134103
   ATP + Acetate + L-Lysine <=> Diphosphate + AMP + N2-Acetyl-L-lysine

132607. R134582
   ATP + Acetate + L-Lysine <=> ADP + Orthophosphate + N2-Acetyl-L-lysine

132608. R134106
   ATP + Acetate + L-Methionine <=> Diphosphate + AMP + N-Acetylmethionine

132609. R134585
   ATP + Acetate + L-Methionine <=> ADP + Orthophosphate + N-Acetylmethionine

132610. R134107
   ATP + Acetate + L-Ornithine <=> Diphosphate + AMP + N-Acetylornithine

132611. R134568
   ATP + Acetate + L-Ornithine <=> ADP + Orthophosphate + N-Acetylornithine

132612. R134108
   ATP + Acetate + L-Tryptophan <=> Diphosphate + AMP + N-Acetyl-D-tryptophan

132613. R134573
   ATP + Acetate + L-Tryptophan <=> ADP + Orthophosphate + N-Acetyl-D-tryptophan

132614. R134114
   ATP + Acetate + L-Leucine <=> Diphosphate + AMP + N-Acetyl-L-leucine

132615. R134318
   ATP + L-Leucine + N-Acetyl-L-leucine <=> Diphosphate + AMP + N-Acetyl-leucyl-leucine

132616. R134181
   ATP + Acetate + Leucyl-leucine <=> Diphosphate + AMP + N-Acetyl-leucyl-leucine

132617. R134643
   ATP + Acetate + Leucyl-leucine <=> ADP + Orthophosphate + N-Acetyl-leucyl-leucine

132618. R134793
   ATP + L-Leucine + N-Acetyl-L-leucine <=> ADP + Orthophosphate + N-Acetyl-leucyl-leucine

132619. R134592
   ATP + Acetate + L-Leucine <=> ADP + Orthophosphate + N-Acetyl-L-leucine

132620. R134117
   ATP + Acetate + Agmatine <=> Diphosphate + AMP + Acetylagmatine

132621. R134594
   ATP + Acetate + Agmatine <=> ADP + Orthophosphate + Acetylagmatine

132622. R134122
   ATP + Acetate + L-Histidine <=> Diphosphate + AMP + N-Acetyl-L-histidine

132623. R134593
   ATP + Acetate + L-Histidine <=> ADP + Orthophosphate + N-Acetyl-L-histidine

132624. R134127
   ATP + Acetate + Tobramycin <=> Diphosphate + AMP + N3'-Acetyltobramycin

132625. R134595
   ATP + Acetate + Tobramycin <=> ADP + Orthophosphate + N3'-Acetyltobramycin

132626. R134130
   ATP + Acetate + Gentamicin C1a <=> Diphosphate + AMP + N2'-Acetylgentamicin C1a

132627. R134599
   ATP + Acetate + Gentamicin C1a <=> ADP + Orthophosphate + N2'-Acetylgentamicin C1a

132628. R134131
   ATP + Acetate + 4-Aminobutyraldehyde <=> Diphosphate + AMP + N4-Acetylaminobutanal

132629. R131485
   N-Acetyl-L-glutamate 5-semialdehyde <=> CO2 + N4-Acetylaminobutanal

132630. R134598
   ATP + Acetate + 4-Aminobutyraldehyde <=> ADP + Orthophosphate + N4-Acetylaminobutanal

132631. R134134
   ATP + Acetate + L-2-Aminoadipate <=> Diphosphate + AMP + N2-Acetyl-L-aminoadipate

132632. R134601
   ATP + Acetate + L-2-Aminoadipate <=> ADP + Orthophosphate + N2-Acetyl-L-aminoadipate

132633. R134136
   ATP + Acetate + L-Glutamate 5-semialdehyde <=> Diphosphate + AMP + N-Acetyl-L-glutamate 5-semialdehyde

132634. R134605
   ATP + Acetate + L-Glutamate 5-semialdehyde <=> ADP + Orthophosphate + N-Acetyl-L-glutamate 5-semialdehyde

132635. R134137
   ATP + Acetate + Tyr-OEt <=> Diphosphate + AMP + Ac-Tyr-OEt

132636. R134603
   ATP + Acetate + Tyr-OEt <=> ADP + Orthophosphate + Ac-Tyr-OEt

132637. R134144
   ATP + Acetate + Paromamine <=> Diphosphate + AMP + 2'-N-Acetylparomamine

132638. R134610
   ATP + Acetate + Paromamine <=> ADP + Orthophosphate + 2'-N-Acetylparomamine

132639. R134147
   ATP + Acetate + UDP-glucosamine <=> Diphosphate + AMP + UDP-N-acetyl-alpha-D-glucosamine|UDP-N-acetyl-D-glucosamine|UDP-N-acetylglucosamine|

132640. R134608
   ATP + Acetate + UDP-glucosamine <=> ADP + Orthophosphate + UDP-N-acetyl-alpha-D-glucosamine|UDP-N-acetyl-D-glucosamine|UDP-N-acetylglucosamine|

132641. R134153
   ATP + Acetate + S-Alkyl-L-cysteine <=> Diphosphate + AMP + S-Substituted N-acetyl-L-cysteine

132642. R133979
   ATP + S-Alkyl-L-cysteine <=> Diphosphate + AMP + S-Substituted N-acetyl-L-cysteine

132643. R134428
   ATP + S-Alkyl-L-cysteine <=> ADP + Orthophosphate + S-Substituted N-acetyl-L-cysteine

132644. R134618
   ATP + Acetate + S-Alkyl-L-cysteine <=> ADP + Orthophosphate + S-Substituted N-acetyl-L-cysteine

132645. R134154
   ATP + Acetate + 6-Amino-2-oxohexanoate <=> Diphosphate + AMP + 6-Acetamido-2-oxohexanoate

132646. R131620
   N-Acetyl-L-2-amino-6-oxopimelate <=> CO2 + 6-Acetamido-2-oxohexanoate

132647. R134597
   ATP + Acetate + 6-Amino-2-oxohexanoate <=> ADP + Orthophosphate + 6-Acetamido-2-oxohexanoate

132648. R134159
   ATP + Acetate + 2-Amino-2-deoxy-D-gluconate <=> Diphosphate + AMP + N-Acetyl-D-glucosaminate

132649. R134627
   ATP + Acetate + 2-Amino-2-deoxy-D-gluconate <=> ADP + Orthophosphate + N-Acetyl-D-glucosaminate

132650. R134160
   ATP + Acetate + L-2-Amino-6-oxoheptanedioate <=> Diphosphate + AMP + N-Acetyl-L-2-amino-6-oxopimelate

132651. R134628
   ATP + Acetate + L-2-Amino-6-oxoheptanedioate <=> ADP + Orthophosphate + N-Acetyl-L-2-amino-6-oxopimelate

132652. R134162
   ATP + Acetate + Heparan sulfate alpha-D-glucosaminide <=> Diphosphate + AMP + Heparan sulfate N-acetyl-alpha-D-glucosaminide